mbry_add_from_modelseed_4 (xinlia/BuildGEM): Lipopolysaccharide biosynthesis
Organism: Methylocystis bryophila
14 reactions.
The model file names no subsystems; reactions are grouped by the subsystem or pathway that their identifiers have in BiGG, VMH, KEGG or MetaCyc, so a group may be only a fragment of its pathway.

reaction | equation | compartment | EC | gene rule | PMID
CTP:3-deoxy-D-manno-octulosonate cytidylyltransferase | KDO + CTP -> CMP-KDO + PPi + H+ | cytosol | 2.7.7.38 | - | -
CMP-3-deoxy-D-manno-oct-2-ulosonate:(KDO)-lipid IVA 3-deoxy-D-manno-oct-2-ulosonate transferase | KDO-lipid IV(A) + CMP-KDO -> kdo2-lipid iva + CMP + H+ | cytosol | 2.4.99.13 | - | -
CMP-3-deoxy-D-manno-oct-2-ulosonate:lipid IVA 3-deoxy-D-manno-oct-2-ulosonate transferase | CMP-KDO + Lipid IV(A) -> CMP + H+ + KDO-lipid IV(A) | cytosol | 2.4.99.12 | - | -
UDP-2,3-bis(3-hydroxytetradecanoyl)glucosamine:2,3-bis-(3-hydroxytetradecanoyl)-alpha-D-glucosaminyl-1-phosphate 2,3-bis(3-hydroxytetradecanoyl)-glucosaminyltransferase | UDP-2,3-bis(3-hydroxytetradecanoyl)glucosamine + Lipid X -> UDP + Lipid A disaccharide | cytosol | 2.4.1.182 | - | -
ATP:2,3,2',3'-tetrakis(3-hydroxytetradecanoyl)-D-glucosaminyl-beta-D-1,6-glucosaminyl-alpha-phosphate 4-O'-phosphotransferase | Lipid A disaccharide + ATP -> Lipid IV(A) + ADP + H+ | cytosol | 2.7.1.130 | - | -
ATP:D-glycero-beta-D-manno-heptose 7-phosphate 1-phosphotransferase | D-Glycero-D-manno-heptose7-phosphate + ATP -> ADP + H+ + D-Glycero-D-manno-heptose1-7-bisphosphate | cytosol | 2.7.1.167 | - | -
D-glycero-beta-D-manno-heptose 1,7-bisphosphate 7-phosphohydrolase | D-Glycero-D-manno-heptose1-7-bisphosphate + H2O -> D-Glycero-D-manno-heptose1-phosphate + Phosphate | cytosol | 3.1.3.82 | - | -
ATP:D-glycero-beta-D-manno-heptose 1-phosphate adenylyltransferase | ATP + D-Glycero-D-manno-heptose1-phosphate -> ADP-D-glycero-D-manno-heptose + PPi | cytosol | 2.7.7.70 | - | -
ADP-D-glycero-D-manno-heptose 6-epimerase | ADP-D-glycero-D-manno-heptose -> ADP-L-glycero-D-manno-heptose | cytosol | 5.1.3.20 | - | -
D-glycero-alpha-D-manno-heptose 1,7-bisphosphate 7-phosphohydrolase | (5R)-5-[(1R)-1-hydroxy-2-(phosphonatooxy)ethyl]-1-O-phosphonato-alpha-D-lyxopyranose + H2O -> 1-O-phosphonato-D-glycero-alpha-D-manno-heptopyranose + Phosphate | cytosol | 3.1.3.83 | - | -
D-glycero-alpha-D-manno-heptose 7-phosphate aldose-ketose-isomerase | Sedoheptulose7-phosphate -> (5R)-5-[(1R)-1-hydroxy-2-(phosphonatooxy)ethyl]-alpha-D-lyxopyranose | cytosol | 5.3.1.28 | - | -
(3R)-3-hydroxymyristoyl-[acyl-carrier protein]:UDP-3-O-[(3R)-3-hydroxymyristoyl]-alpha-D-glucosamine N-acetyltransferase | UDP-2,3-bis(3-hydroxytetradecanoyl)glucosamine + ACP -> UDP-3-O-(beta-hydroxymyristoyl)-D-glucosamine + HMA | cytosol | 2.3.1.191 | - | -
(R)-3-Hydroxytetradecanoly-[acyl-carrier-protein]:UDP-N-acetyl-glucosamine 3-O-(3-hydroxytetradecanoyl)transferase | UDP-N-acetylglucosamine + H+ + HMA -> UDP-3-O-(beta-hydroxymyristoyl)-N-acetylglucosamine + ACP | cytosol | 2.3.1.129 | - | -
UDP-3-O-[(3R)-3-hydroxymyristoyl]-N-acetylglucosamine amidohydrolase | UDP-3-O-(beta-hydroxymyristoyl)-N-acetylglucosamine + H2O -> Acetate + UDP-3-O-(beta-hydroxymyristoyl)-D-glucosamine | cytosol | 3.5.1.108 | - | -